EMBL GEMs Helicobacter cinaedi CCUG 18818 ATCC BAA 847: Glycerophospholipid metabolism
Organism: Helicobacter cinaedi CCUG 18818 ATCC BAA 847
98 reactions and 6 genes.
The model file names no subsystems; reactions are grouped by the subsystem or pathway that their identifiers have in BiGG, VMH, KEGG or MetaCyc, so a group may be only a fragment of its pathway.

1. 2-acyl-glycerophospho-ethanolamine acyltransferase (n-C14:0)
   2-Acyl-sn-glycero-3-phosphoethanolamine (n-C14:0) + ATP + Tetradecanoate (n-C14:0) → AMP + Phosphatidylethanolamine (ditetradecanoyl, n-C14:0) + Diphosphate  (cytosol)

2. 2-acyl-glycerophospho-ethanolamine acyltransferase (n-C18:0), EC 2.3.1.40
   2-Acyl-sn-glycero-3-phosphoethanolamine (n-C18:0) + ATP + Octadecanoate (n-C18:0) → AMP + Phosphatidylethanolamine (dioctadecanoyl, n-C18:0) + Diphosphate  (cytosol)

3. 2-acyl-glycerophospho-ethanolamine acyltransferase (n-C18:1)
   2-Acyl-sn-glycero-3-phosphoethanolamine (n-C18:1) + ATP + Octadecenoate (n-C18:1) → AMP + Phosphatidylethanolamine (dioctadec-11-enoyl, n-C18:1) + Diphosphate  (cytosol)

4. 2-acyl-glycerophospho-glycerol acyltransferase (n-C14:0)
   2-Acyl-sn-glycero-3-phosphoglycerol (n-C14:0) + ATP + Tetradecanoate (n-C14:0) → AMP + Phosphatidylglycerol (ditetradecanoyl, n-C14:0) + Diphosphate  (cytosol)

5. Acyl-(acyl carrier protein):phosphate acyltransferase (C12:0)
   Dodecanoyl-ACP (n-C12:0ACP) + H+ + Phosphate → Acyl carrier protein + Dodecanoly-phosphate (n-C12:0)  (cytosol)
   Genes: WP_002955786.1

6. Acyl-phosphate:glycerol-3-phosphate acyltransferase (C12:0)
   Dodecanoly-phosphate (n-C12:0) + Glycerol 3-phosphate → 1-dodecanoyl-sn-glycerol 3-phosphate + H+ + Phosphate  (cytosol)
   Genes: WP_081445331.1

7. 1-tetradecanoyl-sn-glycerol 3-phosphate O-acyltransferase (n-C12:0), EC 2.3.1.51
   1-dodecanoyl-sn-glycerol 3-phosphate + Dodecanoyl-ACP (n-C12:0ACP) → Acyl carrier protein + 1,2-didodecanoyl-sn-glycerol 3-phosphate  (cytosol)

8. CDP-diacylglycerol synthetase (n-C12:0), EC 2.7.7.41
   CTP + H+ + 1,2-didodecanoyl-sn-glycerol 3-phosphate → CDP-1,2-didodecanoylglycerol + Diphosphate  (cytosol)

9. Phosphatidylglycerol synthase (n-C12:0), EC 2.7.8.5
   CDP-1,2-didodecanoylglycerol + Glycerol 3-phosphate → CMP + H+ + Phosphatidylglycerophosphate (didodecanoyl, n-C12:0)  (cytosol)

10. Phosphatidylglycerol phosphate phosphatase (n-C14:0), EC 3.1.3.27
   H2O + Phosphatidylglycerophosphate (didodecanoyl, n-C12:0) → Phosphatidylglycerol (didodecanoyl, n-C12:0) + Phosphate  (cytosol)

11. Acylphosphatase (C12:0)
   Dodecanoly-phosphate (n-C12:0) + H2O → Dodecanoate (n-C12:0) + 2 H+ + Phosphate  (cytosol)
   Genes: WP_014666936.1

12. 2-acyl-glycerophospho-ethanolamine acyltransferase (n-C12:0)
   2-Acyl-sn-glycero-3-phosphoethanolamine (n-C12:0) + ATP + Dodecanoate (n-C12:0) → AMP + Phosphatidylethanolamine (didodecanoyl, n-C12:0) + Diphosphate  (cytosol)

13. Acyl-(acyl carrier protein):phosphate acyltransferase (C14:0)
   H+ + Myristoyl-ACP (n-C14:0ACP) + Phosphate → Acyl carrier protein + Tetradecanoyl-phosphate (n-C14:0)  (cytosol)
   Genes: WP_002955786.1

14. Acyl-phosphate:glycerol-3-phosphate acyltransferase (C14:0)
   Glycerol 3-phosphate + Tetradecanoyl-phosphate (n-C14:0) → 1-tetradecanoyl-sn-glycerol 3-phosphate + H+ + Phosphate  (cytosol)
   Genes: WP_081445331.1

15. 1-tetradecanoyl-sn-glycerol 3-phosphate O-acyltransferase (n-C14:0), EC 2.3.1.51
   1-tetradecanoyl-sn-glycerol 3-phosphate + Myristoyl-ACP (n-C14:0ACP) → Acyl carrier protein + 1,2-ditetradecanoyl-sn-glycerol 3-phosphate  (cytosol)

16. CDP-diacylglycerol synthetase (n-C14:0), EC 2.7.7.41
   CTP + H+ + 1,2-ditetradecanoyl-sn-glycerol 3-phosphate → CDP-1,2-ditetradecanoylglycerol + Diphosphate  (cytosol)

17. Phosphatidylglycerol synthase (n-C14:0)
   CDP-1,2-ditetradecanoylglycerol + Glycerol 3-phosphate → CMP + H+ + Phosphatidylglycerophosphate (ditetradecanoyl, n-C14:0)  (cytosol)

18. Acyl-(acyl carrier protein):phosphate acyltransferase (C14:1)
   H+ + Phosphate + Cis-tetradec-7-enoyl-[acyl-carrier protein] (n-C14:1) → Acyl carrier protein + Tetradecanoyl-phosphate (n-C14:1)  (cytosol)
   Genes: WP_002955786.1

19. Acyl-phosphate:glycerol-3-phosphate acyltransferase (C14:1)
   Glycerol 3-phosphate + Tetradecanoyl-phosphate (n-C14:1) → 1-tetradec-7-enoyl-sn-glycerol 3-phosphate + H+ + Phosphate  (cytosol)
   Genes: WP_081445331.1

20. 1-tetradec-7-enoyl-sn-glycerol 3-phosphate O-acyltransferase (n-C14:1), EC 2.3.1.51
   1-tetradec-7-enoyl-sn-glycerol 3-phosphate + Cis-tetradec-7-enoyl-[acyl-carrier protein] (n-C14:1) → Acyl carrier protein + 1,2-ditetradec-7-enoyl-sn-glycerol 3-phosphate  (cytosol)

21. CDP-diacylglycerol synthetase (n-C14:1), EC 2.7.7.41
   CTP + H+ + 1,2-ditetradec-7-enoyl-sn-glycerol 3-phosphate → CDP-1,2-ditetradec-7-enoylglycerol + Diphosphate  (cytosol)

22. Phosphatidylglycerol synthase (n-C14:1)
   CDP-1,2-ditetradec-7-enoylglycerol + Glycerol 3-phosphate → CMP + H+ + Phosphatidylglycerophosphate (ditetradec-7-enoyl, n-C14:1)  (cytosol)

23. Phosphatidylglycerol phosphate phosphatase (n-C14:1)
   H2O + Phosphatidylglycerophosphate (ditetradec-7-enoyl, n-C14:1) → Phosphatidylglycerol (ditetradec-7-enoyl, n-C14:1) + Phosphate  (cytosol)

24. Acylphosphatase (C14:1)
   H2O + Tetradecanoyl-phosphate (n-C14:1) → 2 H+ + Phosphate + Tetradecenoate (n-C14:1)  (cytosol)
   Genes: WP_014666936.1

25. 2-acyl-glycerophospho-ethanolamine acyltransferase (n-C14:1)
   2-Acyl-sn-glycero-3-phosphoethanolamine (n-C14:1) + ATP + Tetradecenoate (n-C14:1) → AMP + Phosphatidylethanolamine (ditetradec-7-enoyl, n-C14:1) + Diphosphate  (cytosol)

26. Acyl-(acyl carrier protein):phosphate acyltransferase (C16:0)
   H+ + Palmitoyl-ACP (n-C16:0ACP) + Phosphate → Acyl carrier protein + Hexadecanoyl-phosphate (n-C16:0)  (cytosol)
   Genes: WP_002955786.1

27. Acyl-phosphate:glycerol-3-phosphate acyltransferase (C16:0)
   Glycerol 3-phosphate + Hexadecanoyl-phosphate (n-C16:0) → 1-hexadecanoyl-sn-glycerol 3-phosphate + H+ + Phosphate  (cytosol)
   Genes: WP_081445331.1

28. 1-hexadecanoyl-sn-glycerol 3-phosphate O-acyltransferase (n-C16:0), EC 2.3.1.51
   1-hexadecanoyl-sn-glycerol 3-phosphate + Palmitoyl-ACP (n-C16:0ACP) → Acyl carrier protein + 1,2-dihexadecanoyl-sn-glycerol 3-phosphate  (cytosol)

29. CDP-diacylglycerol synthetase (n-C16:0), EC 2.7.7.41
   CTP + H+ + 1,2-dihexadecanoyl-sn-glycerol 3-phosphate → CDP-1,2-dihexadecanoylglycerol + Diphosphate  (cytosol)

30. Phosphatidylglycerol synthase (n-C16:0), EC 2.7.8.5
   CDP-1,2-dihexadecanoylglycerol + Glycerol 3-phosphate → CMP + H+ + Phosphatidylglycerophosphate (dihexadecanoyl, n-C16:0)  (cytosol)

31. Phosphatidylglycerol phosphate phosphatase (n-C16:0), EC 3.1.3.27
   H2O + Phosphatidylglycerophosphate (dihexadecanoyl, n-C16:0) → Phosphatidylglycerol (dihexadecanoyl, n-C16:0) + Phosphate  (cytosol)

32. Acylphosphatase (C16:0)
   H2O + Hexadecanoyl-phosphate (n-C16:0) → 2 H+ + Hexadecanoate (n-C16:0) + Phosphate  (cytosol)
   Genes: WP_014666936.1

33. 2-acyl-glycerophospho-ethanolamine acyltransferase (n-C16:0), EC 2.3.1.40
   2-Acyl-sn-glycero-3-phosphoethanolamine (n-C16:0) + ATP + Hexadecanoate (n-C16:0) → AMP + Phosphatidylethanolamine (dihexadecanoyl, n-C16:0) + Diphosphate  (cytosol)

34. Acyl-(acyl carrier protein):phosphate acyltransferase (C16:1)
   H+ + Cis-hexadec-9-enoyl-[acyl-carrier protein] (n-C16:1) + Phosphate → Acyl carrier protein + Hexadecanoyl-phosphate (n-C16:1)  (cytosol)
   Genes: WP_002955786.1

35. Acyl-phosphate:glycerol-3-phosphate acyltransferase (C16:1)
   Glycerol 3-phosphate + Hexadecanoyl-phosphate (n-C16:1) → 1-hexadec-9-enoyl-sn-glycerol 3-phosphate + H+ + Phosphate  (cytosol)
   Genes: WP_081445331.1

36. 1-hexadec-7-enoyl-sn-glycerol 3-phosphate O-acyltransferase (n-C16:1), EC 2.3.1.51
   1-hexadec-9-enoyl-sn-glycerol 3-phosphate + Cis-hexadec-9-enoyl-[acyl-carrier protein] (n-C16:1) → Acyl carrier protein + 1,2-dihexadec-9-enoyl-sn-glycerol 3-phosphate  (cytosol)

37. CDP-diacylglycerol synthetase (n-C16:1), EC 2.7.7.41
   CTP + H+ + 1,2-dihexadec-9-enoyl-sn-glycerol 3-phosphate → CDP-1,2-dihexadec-9-enoylglycerol + Diphosphate  (cytosol)

38. Phosphatidylglycerol synthase (n-C16:1), EC 2.7.8.5
   CDP-1,2-dihexadec-9-enoylglycerol + Glycerol 3-phosphate → CMP + H+ + Phosphatidylglycerophosphate (dihexadec-9-enoyl, n-C16:1)  (cytosol)

39. Phosphatidylglycerol phosphate phosphatase (n-C16:1), EC 3.1.3.27
   H2O + Phosphatidylglycerophosphate (dihexadec-9-enoyl, n-C16:1) → Phosphatidylglycerol (dihexadec-9-enoyl, n-C16:1) + Phosphate  (cytosol)

40. Acylphosphatase (C16:1)
   H2O + Hexadecanoyl-phosphate (n-C16:1) → 2 H+ + Hexadecenoate (n-C16:1) + Phosphate  (cytosol)
   Genes: WP_014666936.1

41. 2-acyl-glycerophospho-ethanolamine acyltransferase (n-C16:1)
   2-Acyl-sn-glycero-3-phosphoethanolamine (n-C16:1) + ATP + Hexadecenoate (n-C16:1) → AMP + Phosphatidylethanolamine (dihexadec-9enoyl, n-C16:1) + Diphosphate  (cytosol)

42. Acyl-(acyl carrier protein):phosphate acyltransferase (C18:0)
   H+ + Octadecanoyl-ACP (n-C18:0ACP) + Phosphate → Acyl carrier protein + Octadecanoyl-phosphate (n-C18:0)  (cytosol)
   Genes: WP_002955786.1

43. Acyl-phosphate:glycerol-3-phosphate acyltransferase (C18:0)
   Glycerol 3-phosphate + Octadecanoyl-phosphate (n-C18:0) → 1-octadecanoyl-sn-glycerol 3-phosphate + H+ + Phosphate  (cytosol)
   Genes: WP_081445331.1

44. 1-octadecanoyl-sn-glycerol 3-phosphate O-acyltransferase (n-C18:0), EC 2.3.1.51
   1-octadecanoyl-sn-glycerol 3-phosphate + Octadecanoyl-ACP (n-C18:0ACP) → Acyl carrier protein + 1,2-dioctadecanoyl-sn-glycerol 3-phosphate  (cytosol)

45. CDP-diacylglycerol synthetase (n-C18:0), EC 2.7.7.41
   CTP + H+ + 1,2-dioctadecanoyl-sn-glycerol 3-phosphate → CDP-1,2-dioctadecanoylglycerol + Diphosphate  (cytosol)

46. Phosphatidylglycerol synthase (n-C18:0), EC 2.7.8.5
   CDP-1,2-dioctadecanoylglycerol + Glycerol 3-phosphate → CMP + H+ + Phosphatidylglycerophosphate (dioctadecanoyl, n-C18:0)  (cytosol)

47. Phosphatidylglycerol phosphate phosphatase (n-C18:0), EC 3.1.3.27
   H2O + Phosphatidylglycerophosphate (dioctadecanoyl, n-C18:0) → Phosphatidylglycerol (dioctadecanoyl, n-C18:0) + Phosphate  (cytosol)

48. Acyl-(acyl carrier protein):phosphate acyltransferase (C18:1)
   H+ + Cis-octadec-11-enoyl-[acyl-carrier protein] (n-C18:1) + Phosphate → Acyl carrier protein + Octadecanoyl-phosphate (n-C18:1)  (cytosol)
   Genes: WP_002955786.1

49. Acyl-phosphate:glycerol-3-phosphate acyltransferase (C18:1)
   Glycerol 3-phosphate + Octadecanoyl-phosphate (n-C18:1) → 1-octadec-11-enoyl-sn-glycerol 3-phosphate + H+ + Phosphate  (cytosol)
   Genes: WP_081445331.1

50. 1-octadec-7-enoyl-sn-glycerol 3-phosphate O-acyltransferase (n-C18:1), EC 2.3.1.51
   1-octadec-11-enoyl-sn-glycerol 3-phosphate + Cis-octadec-11-enoyl-[acyl-carrier protein] (n-C18:1) → Acyl carrier protein + 1,2-dioctadec-11-enoyl-sn-glycerol 3-phosphate  (cytosol)

51. CDP-diacylglycerol synthetase (n-C18:1), EC 2.7.7.41
   CTP + H+ + 1,2-dioctadec-11-enoyl-sn-glycerol 3-phosphate → CDP-1,2-dioctadec-11-enoylglycerol + Diphosphate  (cytosol)

52. Phosphatidylglycerol synthase (n-C18:1), EC 2.7.8.5
   CDP-1,2-dioctadec-11-enoylglycerol + Glycerol 3-phosphate → CMP + H+ + Phosphatidylglycerophosphate (dioctadec-11-enoyl, n-C18:1)  (cytosol)

53. Phosphatidylglycerol phosphate phosphatase (n-C18:1), EC 3.1.3.27
   H2O + Phosphatidylglycerophosphate (dioctadec-11-enoyl, n-C18:1) → Phosphatidylglycerol (dioctadec-11-enoyl, n-C18:1) + Phosphate  (cytosol)

54. Glycerol-3-phosphate acyltransferase (C12:0), EC 2.3.1.15
   Dodecanoyl-ACP (n-C12:0ACP) + Glycerol 3-phosphate → 1-dodecanoyl-sn-glycerol 3-phosphate + Acyl carrier protein  (cytosol)
   Genes: WP_002955786.1

55. Glycerol-3-phosphate acyltransferase (C14:0), EC 2.3.1.15
   Glycerol 3-phosphate + Myristoyl-ACP (n-C14:0ACP) → 1-tetradecanoyl-sn-glycerol 3-phosphate + Acyl carrier protein  (cytosol)
   Genes: WP_002955786.1

56. Glycerol-3-phosphate acyltransferase (C16:0), EC 2.3.1.15
   Glycerol 3-phosphate + Palmitoyl-ACP (n-C16:0ACP) → 1-hexadecanoyl-sn-glycerol 3-phosphate + Acyl carrier protein  (cytosol)
   Genes: WP_002955786.1

57. Glycerol-3-phosphate acyltransferase (C16:1), EC 2.3.1.15
   Glycerol 3-phosphate + Cis-hexadec-9-enoyl-[acyl-carrier protein] (n-C16:1) → 1-hexadec-9-enoyl-sn-glycerol 3-phosphate + Acyl carrier protein  (cytosol)
   Genes: WP_002955786.1

58. Glycerol-3-phosphate acyltransferase (C18:0), EC 2.3.1.15
   Glycerol 3-phosphate + Octadecanoyl-ACP (n-C18:0ACP) → 1-octadecanoyl-sn-glycerol 3-phosphate + Acyl carrier protein  (cytosol)
   Genes: WP_002955786.1

59. Glycerol-3-phosphate acyltransferase (C18:1), EC 2.3.1.15
   Glycerol 3-phosphate + Cis-octadec-11-enoyl-[acyl-carrier protein] (n-C18:1) → 1-octadec-11-enoyl-sn-glycerol 3-phosphate + Acyl carrier protein  (cytosol)
   Genes: WP_002955786.1

60. Glycerol-3-phosphate dehydrogenase (NAD), EC 1.1.1.94
   Glycerol 3-phosphate + NAD+ ⇌ Dihydroxyacetone phosphate + H+ + NADH  (cytosol)
   Genes: WP_002955598.1

61. Phosphatidylglycerol phosphate phosphatase (periplasm, n-C14:0)
   H2O + Phosphatidylglycerophosphate (ditetradecanoyl, n-C14:0) → Phosphatidylglycerol (ditetradecanoyl, n-C14:0) + Phosphate  (periplasm)

62. Cardiolipin synthase (periplasmic, n-C14:0)
   2 Phosphatidylglycerol (ditetradecanoyl, n-C14:0) ⇌ Cardiolipin (tetratetradecanoyl, n-C14:0) + Glycerol  (periplasm)
   Genes: WP_002955799.1

63. Cardiolipin hydrolase (periplasm, n-C14:0)
   Cardiolipin (tetratetradecanoyl, n-C14:0) + H2O → H+ + 1,2-ditetradecanoyl-sn-glycerol 3-phosphate + Phosphatidylglycerol (ditetradecanoyl, n-C14:0)  (periplasm)

64. Phospholipase A2 (phosphatidate, n-C14:0) (periplasm), EC 3.1.1.4
   H2O + 1,2-ditetradecanoyl-sn-glycerol 3-phosphate → 1-tetradecanoyl-sn-glycerol 3-phosphate + H+ + Tetradecanoate (n-C14:0)  (periplasm)
   Genes: WP_014667254.1

65. Lysophospholipase L1 (2-acylglycerophosphotidate, n-C14:0) (periplasm), EC 3.1.1.5
   1-tetradecanoyl-sn-glycerol 3-phosphate + H2O → Glycerol 3-phosphate + H+ + Tetradecanoate (n-C14:0)  (periplasm)

66. Phospholipase A1 (phosphatidylglycerol, n-C14:0) (periplasm)
   H2O + Phosphatidylglycerol (ditetradecanoyl, n-C14:0) → 2-Acyl-sn-glycero-3-phosphoglycerol (n-C14:0) + H+ + Tetradecanoate (n-C14:0)  (periplasm)
   Genes: WP_014667254.1

67. Cardiolipin synthase (periplasmic, n-C12:0)
   2 Phosphatidylglycerol (didodecanoyl, n-C12:0) ⇌ Cardiolipin (tetradodecanoyl, n-C12:0) + Glycerol  (periplasm)
   Genes: WP_002955799.1

68. Cardiolipin hydrolase (periplasm, n-C12:0)
   Cardiolipin (tetradodecanoyl, n-C12:0) + H2O → H+ + 1,2-didodecanoyl-sn-glycerol 3-phosphate + Phosphatidylglycerol (didodecanoyl, n-C12:0)  (periplasm)

69. Phospholipase A2 (phosphatidate, n-C12:0) (periplasm), EC 3.1.1.4
   H2O + 1,2-didodecanoyl-sn-glycerol 3-phosphate → 1-dodecanoyl-sn-glycerol 3-phosphate + Dodecanoate (n-C12:0) + H+  (periplasm)
   Genes: WP_014667254.1

70. Lysophospholipase L1 (2-acylglycerophosphotidate, n-C12:0) (periplasm), EC 3.1.1.5
   1-dodecanoyl-sn-glycerol 3-phosphate + H2O → Dodecanoate (n-C12:0) + Glycerol 3-phosphate + H+  (periplasm)

71. Cardiolipin synthase (periplasmic, n-C14:1)
   2 Phosphatidylglycerol (ditetradec-7-enoyl, n-C14:1) ⇌ Cardiolipin (tetratetradec-7-enoyl, n-C14:1) + Glycerol  (periplasm)
   Genes: WP_002955799.1

72. Cardiolipin hydrolase (periplasm, n-C14:1)
   Cardiolipin (tetratetradec-7-enoyl, n-C14:1) + H2O → H+ + 1,2-ditetradec-7-enoyl-sn-glycerol 3-phosphate + Phosphatidylglycerol (ditetradec-7-enoyl, n-C14:1)  (periplasm)

73. Phospholipase A2 (phosphatidate, n-C14:1) (periplasm), EC 3.1.1.4
   H2O + 1,2-ditetradec-7-enoyl-sn-glycerol 3-phosphate → 1-tetradec-7-enoyl-sn-glycerol 3-phosphate + H+ + Tetradecenoate (n-C14:1)  (periplasm)
   Genes: WP_014667254.1

74. Lysophospholipase L1 (2-acylglycerophosphotidate, n-C14:1) (periplasm), EC 3.1.1.5
   1-tetradec-7-enoyl-sn-glycerol 3-phosphate + H2O → Glycerol 3-phosphate + H+ + Tetradecenoate (n-C14:1)  (periplasm)

75. Cardiolipin synthase (periplasmic, n-C16:0)
   2 Phosphatidylglycerol (dihexadecanoyl, n-C16:0) ⇌ Cardiolipin (tetrahexadecanoyl, n-C16:0) + Glycerol  (periplasm)
   Genes: WP_002955799.1

76. Cardiolipin hydrolase (periplasm, n-C16:0)
   Cardiolipin (tetrahexadecanoyl, n-C16:0) + H2O → H+ + 1,2-dihexadecanoyl-sn-glycerol 3-phosphate + Phosphatidylglycerol (dihexadecanoyl, n-C16:0)  (periplasm)

77. Phospholipase A2 (phosphatidate, n-C16:0) (periplasm), EC 3.1.1.4
   H2O + 1,2-dihexadecanoyl-sn-glycerol 3-phosphate → 1-hexadecanoyl-sn-glycerol 3-phosphate + H+ + Hexadecanoate (n-C16:0)  (periplasm)
   Genes: WP_014667254.1

78. Lysophospholipase L1 (2-acylglycerophosphotidate, n-C16:0) (periplasm), EC 3.1.1.5
   1-hexadecanoyl-sn-glycerol 3-phosphate + H2O → Glycerol 3-phosphate + H+ + Hexadecanoate (n-C16:0)  (periplasm)

79. Cardiolipin synthase (periplasmic, n-C16:1)
   2 Phosphatidylglycerol (dihexadec-9-enoyl, n-C16:1) ⇌ Cardiolipin (tetrahexadec-9-enoyl, n-C16:1) + Glycerol  (periplasm)
   Genes: WP_002955799.1

80. Cardiolipin hydrolase (periplasm, n-C16:1)
   Cardiolipin (tetrahexadec-9-enoyl, n-C16:1) + H2O → H+ + 1,2-dihexadec-9-enoyl-sn-glycerol 3-phosphate + Phosphatidylglycerol (dihexadec-9-enoyl, n-C16:1)  (periplasm)

81. Phospholipase A2 (phosphatidate, n-C16:1) (periplasm)
   H2O + 1,2-dihexadec-9-enoyl-sn-glycerol 3-phosphate → 1-hexadec-9-enoyl-sn-glycerol 3-phosphate + H+ + Hexadecenoate (n-C16:1)  (periplasm)
   Genes: WP_014667254.1

82. Lysophospholipase L1 (2-acylglycerophosphotidate, n-C16:1) (periplasm)
   1-hexadec-9-enoyl-sn-glycerol 3-phosphate + H2O → Glycerol 3-phosphate + H+ + Hexadecenoate (n-C16:1)  (periplasm)

83. Cardiolipin synthase (periplasmic, n-C18:0)
   2 Phosphatidylglycerol (dioctadecanoyl, n-C18:0) ⇌ Cardiolipin (tetraoctadecanoyl, n-C18:0) + Glycerol  (periplasm)
   Genes: WP_002955799.1

84. Cardiolipin hydrolase (periplasm, n-C18:0)
   Cardiolipin (tetraoctadecanoyl, n-C18:0) + H2O → H+ + 1,2-dioctadecanoyl-sn-glycerol 3-phosphate + Phosphatidylglycerol (dioctadecanoyl, n-C18:0)  (periplasm)

85. Phospholipase A2 (phosphatidate, n-C18:0) (periplasm), EC 3.1.1.4
   H2O + 1,2-dioctadecanoyl-sn-glycerol 3-phosphate → 1-octadecanoyl-sn-glycerol 3-phosphate + H+ + Octadecanoate (n-C18:0)  (periplasm)
   Genes: WP_014667254.1

86. Lysophospholipase L1 (2-acylglycerophosphotidate, n-C18:0) (periplasm), EC 3.1.1.5
   1-octadecanoyl-sn-glycerol 3-phosphate + H2O → Glycerol 3-phosphate + H+ + Octadecanoate (n-C18:0)  (periplasm)

87. Cardiolipin synthase (periplasmic, n-C18:1)
   2 Phosphatidylglycerol (dioctadec-11-enoyl, n-C18:1) ⇌ Cardiolipin (tetraoctadec-11-enoyl, n-C18:1) + Glycerol  (periplasm)
   Genes: WP_002955799.1

88. Cardiolipin hydrolase (periplasm, n-C18:1)
   Cardiolipin (tetraoctadec-11-enoyl, n-C18:1) + H2O → H+ + 1,2-dioctadec-11-enoyl-sn-glycerol 3-phosphate + Phosphatidylglycerol (dioctadec-11-enoyl, n-C18:1)  (periplasm)

89. Phospholipase A2 (phosphatidate, n-C18:1) (periplasm)
   H2O + 1,2-dioctadec-11-enoyl-sn-glycerol 3-phosphate → 1-octadec-11-enoyl-sn-glycerol 3-phosphate + H+ + Octadecenoate (n-C18:1)  (periplasm)
   Genes: WP_014667254.1

90. Lysophospholipase L1 (2-acylglycerophosphotidate, n-C18:1) (periplasm)
   1-octadec-11-enoyl-sn-glycerol 3-phosphate + H2O → Glycerol 3-phosphate + H+ + Octadecenoate (n-C18:1)  (periplasm)

91. Phospholipase A1 (phosphatidylethanolamine, n-C12:0) (periplasm)
   H2O + Phosphatidylethanolamine (didodecanoyl, n-C12:0) → 2-Acyl-sn-glycero-3-phosphoethanolamine (n-C12:0) + Dodecanoate (n-C12:0) + H+  (periplasm)
   Genes: WP_014667254.1

92. Phospholipase A1 (phosphatidylethanolamine, n-C14:0) (periplasm)
   H2O + Phosphatidylethanolamine (ditetradecanoyl, n-C14:0) → 2-Acyl-sn-glycero-3-phosphoethanolamine (n-C14:0) + H+ + Tetradecanoate (n-C14:0)  (periplasm)
   Genes: WP_014667254.1

93. Phospholipase A1 (phosphatidylethanolamine, n-C14:1) (periplasm)
   H2O + Phosphatidylethanolamine (ditetradec-7-enoyl, n-C14:1) → 2-Acyl-sn-glycero-3-phosphoethanolamine (n-C14:1) + H+ + Tetradecenoate (n-C14:1)  (periplasm)
   Genes: WP_014667254.1

94. Phospholipase A1 (phosphatidylethanolamine, n-C16:0) (periplasm), EC 3.1.1.32
   H2O + Phosphatidylethanolamine (dihexadecanoyl, n-C16:0) → 2-Acyl-sn-glycero-3-phosphoethanolamine (n-C16:0) + H+ + Hexadecanoate (n-C16:0)  (periplasm)
   Genes: WP_014667254.1

95. Phospholipase A1 (phosphatidylethanolamine, n-C16:1) (periplasm)
   H2O + Phosphatidylethanolamine (dihexadec-9enoyl, n-C16:1) → 2-Acyl-sn-glycero-3-phosphoethanolamine (n-C16:1) + H+ + Hexadecenoate (n-C16:1)  (periplasm)
   Genes: WP_014667254.1

96. Phospholipase A1 (phosphatidylethanolamine, n-C18:0) (periplasm), EC 3.1.1.32
   H2O + Phosphatidylethanolamine (dioctadecanoyl, n-C18:0) → 2-Acyl-sn-glycero-3-phosphoethanolamine (n-C18:0) + H+ + Octadecanoate (n-C18:0)  (periplasm)
   Genes: WP_014667254.1

97. Phospholipase A1 (phosphatidylethanolamine, n-C18:1) (periplasm)
   H2O + Phosphatidylethanolamine (dioctadec-11-enoyl, n-C18:1) → 2-Acyl-sn-glycero-3-phosphoethanolamine (n-C18:1) + H+ + Octadecenoate (n-C18:1)  (periplasm)
   Genes: WP_014667254.1

98. Sulfite reductase
   5 H+ + 3 NADH + Sulfite → 3 H2O + Hydrogen sulfide + 3 NAD+  (cytosol)

Genes: WP_002955786.1, WP_081445331.1, WP_014666936.1, WP_002955799.1, WP_002955598.1, WP_014667254.1